Model Exported from COBRA Toolbox (hongzhonglu/yeast_GEM_multi_omics_analysis): Fatty acid biosynthesis
Organism: Saccharomyces cerevisiae S288C
20 reactions and 10 genes.

1. acetyl-CoA ACP transacylase (r_0099)
   acetyl-CoA + ACP1 <=> acetyl-ACP + CoA  (cytoplasm)
   Genes: ACP1

2. acetyl-CoA carboxylase, reaction (r_0109)
   acetyl-CoA + ATP + bicarbonate => ADP + H+ + malonyl-CoA + phosphate  (cytoplasm)
   Genes: BPL1 and ACC1

3. fatty-acyl-CoA synthase (n-C16:0CoA) (r_2140)
   acetyl-CoA + 21 H+ + 7 malonyl-CoA + 14 NADPH => 7 CO2 + 7 CoA + 7 H2O + 14 NADP(+) + palmitoyl-CoA  (cytoplasm)
   Genes: FAS1 and FAS2

4. fatty-acyl-CoA synthase (n-C18:0CoA) (r_2141)
   acetyl-CoA + 24 H+ + 8 malonyl-CoA + 16 NADPH => 8 CO2 + 8 CoA + 8 H2O + 16 NADP(+) + stearoyl-CoA  (cytoplasm)
   Genes: FAS1 and FAS2

5. malonyl-CoA-ACP transacylase (r_0721)
   malonyl-CoA + ACP1 <=> carboxyacetyl-ACP + CoA  (cytoplasm)
   Genes: ACP1 and MCT1

6. fatty-acid--CoA ligase (tetradecanoate), ER membrane (r_2195)
   CoA + ATP + myristate <=> myristoyl-CoA + AMP + diphosphate  (cytoplasm)
   Genes: FAA4 or FAA1

7. fatty-acid--CoA ligase (hexadecanoate), ER membrane (r_2196)
   CoA + ATP + palmitate <=> palmitoyl-CoA + AMP + diphosphate  (cytoplasm)
   Genes: FAA4 or FAA1

8. fatty-acid--CoA ligase (hexadecenoate), ER membrane (r_2197)
   CoA + ATP + palmitoleate <=> palmitoleoyl-CoA(4-) + AMP + diphosphate  (cytoplasm)
   Genes: FAA4 or FAA1

9. fatty-acid--CoA ligase (octadecanoate), ER membrane (r_2198)
   CoA + ATP + stearate <=> stearoyl-CoA + AMP + diphosphate  (cytoplasm)
   Genes: FAA4 or FAA1

10. fatty-acid--CoA ligase (octadecenoate), ER membrane (r_2199)
   CoA + ATP + oleate <=> oleoyl-CoA + AMP + diphosphate  (cytoplasm)
   Genes: FAA4 or FAA1

11. fatty-acid--CoA ligase (tetradecanoate), lipid particle (r_2201)
   CoA + ATP + myristate <=> diphosphate + AMP + myristoyl-CoA  (cytoplasm)
   Genes: FAA4 or FAA1

12. fatty-acid--CoA ligase (hexadecanoate), lipid particle (r_2202)
   CoA + ATP + palmitate <=> diphosphate + AMP + palmitoyl-CoA  (cytoplasm)
   Genes: FAA4 or FAA1

13. fatty-acid--CoA ligase (hexadecenoate), lipid particle (r_2203)
   CoA + ATP + palmitoleate <=> diphosphate + AMP + palmitoleoyl-CoA(4-)  (cytoplasm)
   Genes: FAA4 or FAA1

14. fatty-acid--CoA ligase (octadecanoate), lipid particle (r_2204)
   CoA + ATP + stearate <=> diphosphate + AMP + stearoyl-CoA  (cytoplasm)
   Genes: FAA4 or FAA1

15. fatty-acid--CoA ligase (octadecenoate), lipid particle (r_2205)
   CoA + ATP + oleate <=> diphosphate + AMP + oleoyl-CoA  (cytoplasm)
   Genes: FAA4 or FAA1

16. fatty-acid--CoA ligase (arachidate), cell envelope (r_2209)
   ATP + CoA + arachidate <=> AMP + diphosphate + icosanoyl-CoA  (cytoplasm)
   Genes: FAA3

17. fatty-acid--CoA ligase (behenate), cell envelope (r_2210)
   ATP + CoA + behenate <=> AMP + diphosphate + docosanoyl-CoA  (cytoplasm)
   Genes: FAA3

18. fatty-acid--CoA ligase (lignoceric acid), cell envelope (r_2211)
   ATP + CoA + lignoceric acid <=> AMP + diphosphate + tetracosanoyl-CoA  (cytoplasm)
   Genes: FAA3

19. fatty-acid--CoA ligase (cerotic acid), cell envelope (r_2212)
   ATP + CoA + cerotic acid <=> AMP + diphosphate + hexacosanoyl-CoA  (cytoplasm)
   Genes: FAA3

20. long-chain-fatty-acid---CoA ligase (r_4584)
   ATP + CoA + (9Z,12Z)-octadecadienoate => AMP + diphosphate + trans-2,cis-9-octadecadienoyl-CoA  (cytoplasm)
   Genes: FAA1 or FAA2 or FAA4 or FAA3
   Note: metabolites observed in metabolomics data (PR #156)

Genes: ACP1, BPL1, ACC1, MCT1, FAS1, FAS2, FAA4, FAA1, FAA3, FAA2